One subsystem of lane121s003962_megahit (franciscozorrilla/soil_auxo), a genome-scale metabolic model of an organism or community that the file does not name: 3 reactions and 6 genes.
The model file names no subsystems; reactions are grouped by the subsystem or pathway that their identifiers have in BiGG, VMH, KEGG or MetaCyc, so a group may be only a fragment of its pathway.

reaction | equation | compartment | EC | gene rule | PMID
3  nucleotidase  guanosine 3  phosphate | Guanosine 3 phosphate + H2O <=> Guanosine + Phosphate | cytosol | 3.1.3.6 | k141_79_flag_1_multi_4_0000_len_2217_2 | -
Phosphoribosylformylglycinamidine synthase | ATP + N2-Formyl-N1-(5-phospho-D-ribosyl)glycinamide + L-Glutamine + H2O => ADP + 2-(Formamido)-N1-(5-phospho-D-ribosyl)acetamidine + L-Glutamate + 2 H+ + Phosphate | cytosol | 6.3.5.3 | k141_364_flag_1_multi_6_0000_len_12446_10 and k141_364_flag_1_multi_6_0000_len_12446_12 and k141_781_flag_1_multi_4_0000_len_16928_18 | -
Uricase | 2 H2O + O2 + Urate => Allantoin + CO2 + Hydrogen peroxide | cytosol | 1.7.3.3 | k141_1370_flag_1_multi_4_0000_len_2517_2 or k141_585_flag_1_multi_5_0000_len_2777_2 | -

Subsystem: Nucleotides and nucleic acids